EMBL GEMs Allobaculum stercoricanis DSM 13633: Transport, Inner Membrane
Organism: Allobaculum stercoricanis DSM 13633
38 reactions and 23 genes.
The model file names no subsystems; reactions are grouped by the subsystem or pathway that their identifiers have in BiGG, VMH, KEGG or MetaCyc, so a group may be only a fragment of its pathway.

1. 2-Acyl-sn-glycero-3-phosphoethanolamine (n-C12:0) transporter via facilitated diffusion (periplasm) (2AGPE120tipp)
   2-Acyl-sn-glycero-3-phosphoethanolamine (n-C12:0) [periplasm] -> 2-Acyl-sn-glycero-3-phosphoethanolamine (n-C12:0) [cytosol]

2. 2-Acyl-sn-glycero-3-phosphoethanolamine (n-C14:0) transporter via facilitated diffusion (periplasm) (2AGPE140tipp)
   2-Acyl-sn-glycero-3-phosphoethanolamine (n-C14:0) [periplasm] -> 2-Acyl-sn-glycero-3-phosphoethanolamine (n-C14:0) [cytosol]

3. 2-Acyl-sn-glycero-3-phosphoethanolamine (n-C14:1) transporter via facilitated diffusion (periplasm) (2AGPE141tipp)
   2-Acyl-sn-glycero-3-phosphoethanolamine (n-C14:1) [periplasm] -> 2-Acyl-sn-glycero-3-phosphoethanolamine (n-C14:1) [cytosol]

4. 2-Acyl-sn-glycero-3-phosphoethanolamine (n-C16:0) transporter via facilitated diffusion (periplasm) (2AGPE160tipp)
   2-Acyl-sn-glycero-3-phosphoethanolamine (n-C16:0) [periplasm] -> 2-Acyl-sn-glycero-3-phosphoethanolamine (n-C16:0) [cytosol]

5. 2-Acyl-sn-glycero-3-phosphoethanolamine (n-C16:1) transporter via facilitated diffusion (periplasm) (2AGPE161tipp)
   2-Acyl-sn-glycero-3-phosphoethanolamine (n-C16:1) [periplasm] -> 2-Acyl-sn-glycero-3-phosphoethanolamine (n-C16:1) [cytosol]

6. 2-Acyl-sn-glycero-3-phosphoethanolamine (n-C18:0) transporter via facilitated diffusion (periplasm) (2AGPE180tipp)
   2-Acyl-sn-glycero-3-phosphoethanolamine (n-C18:0) [periplasm] -> 2-Acyl-sn-glycero-3-phosphoethanolamine (n-C18:0) [cytosol]

7. 2-Acyl-sn-glycero-3-phosphoethanolamine (n-C18:1) transporter via facilitated diffusion (periplasm) (2AGPE181tipp)
   2-Acyl-sn-glycero-3-phosphoethanolamine (n-C18:1) [periplasm] -> 2-Acyl-sn-glycero-3-phosphoethanolamine (n-C18:1) [cytosol]

8. 2-Acyl-sn-glycero-3-phosphoglycerol (n-C16:0) transporter via facilitated diffusion (periplasm) (2AGPG160tipp)
   2-Acyl-sn-glycero-3-phosphoglycerol (n-C16:0) [periplasm] -> 2-Acyl-sn-glycero-3-phosphoglycerol (n-C16:0) [cytosol]

9. 2-Acyl-sn-glycero-3-phosphoglycerol (n-C18:0) transporter via facilitated diffusion (periplasm) (2AGPG180tipp)
   2-Acyl-sn-glycero-3-phosphoglycerol (n-C18:0) [periplasm] -> 2-Acyl-sn-glycero-3-phosphoglycerol (n-C18:0) [cytosol]

10. 4 hydroxyphenylacetate transport in via proton symport periplasm (4HOXPACt2pp)
   H+ [periplasm] + 4-Hydroxyphenylacetate [periplasm] -> H+ [cytosol] + 4-Hydroxyphenylacetate [cytosol]
   Genes: ALLST_RS0107230

11. L-arginine transport via ABC system (periplasm) (ARGabcpp), EC 3.6.3.21
   ATP [cytosol] + H2O [cytosol] + L-Arginine [periplasm] -> ADP [cytosol] + L-Arginine [cytosol] + H+ [cytosol] + Phosphate [cytosol]
   Genes: ALLST_RS0107830 and ALLST_RS0107825

12. Cellobiose transport via PEPPyr PTS (CELBpts)
   Phosphoenolpyruvate [cytosol] + Cellobiose [extracellular space] -> Pyruvate [cytosol] + 6pgg c [cytosol]
   Genes: (ALLST_RS0102470 and ptsP and ALLST_RS0105315) or (ALLST_RS0102470 and ALLST_RS0102505 and ptsP and ALLST_RS0105315 and ALLST_RS0106730) or (ALLST_RS0102470 and ptsP and ALLST_RS0105315 and ALLST_RS0106235 and ALLST_RS0106730)

13. D-arabinose transport via proton antiport (periplasm) (DARBt3ipp)
   H+ [periplasm] + D Arabinose [cytosol] -> H+ [cytosol] + D Arabinose [periplasm]
   Genes: ALLST_RS0109480

14. Iron (II) transport via ABC system (GTP) (periplasm) (FE2Gabcpp)
   GTP [cytosol] + H2O [cytosol] + Fe2+ [periplasm] -> Fe2+ [cytosol] + GDP [cytosol] + H+ [cytosol] + Phosphate [cytosol]
   Genes: era

15. Iron (III) transport via ABC system (GTP) (periplasm) (FE3Gabcpp)
   GTP [cytosol] + H2O [cytosol] + Fe3+ [periplasm] -> Fe3+ [cytosol] + GDP [cytosol] + H+ [cytosol] + Phosphate [cytosol]
   Genes: era

16. Sn-glycerol-3-phosphoethanolamine transport via ABC system (periplasm) (G3PEabcpp)
   ATP [cytosol] + H2O [cytosol] + Sn-Glycero-3-phosphoethanolamine [periplasm] -> ADP [cytosol] + Sn-Glycero-3-phosphoethanolamine [cytosol] + H+ [cytosol] + Phosphate [cytosol]

17. Sn-glycerol-3-phosphoglycerol transport via ABC system (periplasm) (G3PGabcpp)
   ATP [cytosol] + H2O [cytosol] + Glycerophosphoglycerol [periplasm] -> ADP [cytosol] + Glycerophosphoglycerol [cytosol] + H+ [cytosol] + Phosphate [cytosol]

18. D-galactose transport via ABC system (periplasm) (GALabcpp), EC 3.6.3.17
   ATP [cytosol] + H2O [cytosol] + D-Galactose [periplasm] -> ADP [cytosol] + D-Galactose [cytosol] + H+ [cytosol] + Phosphate [cytosol]
   Genes: ALLST_RS0107295 and ALLST_RS0107300 and ALLST_RS0107305

19. D-galactose transport in via proton symport (periplasm) (GALt2pp)
   D-Galactose [periplasm] + H+ [periplasm] -> D-Galactose [cytosol] + H+ [cytosol]
   Genes: WP_026472761.1

20. D-glucose transport via ABC system (periplasm) (GLCabcpp), EC 3.6.3.17
   ATP [cytosol] + H2O [cytosol] + D-Glucose [periplasm] -> ADP [cytosol] + D-Glucose [cytosol] + H+ [cytosol] + Phosphate [cytosol]
   Genes: ALLST_RS0107295 and ALLST_RS0107300 and ALLST_RS0107305

21. D-glucose transport in via proton symport (periplasm) (GLCt2pp)
   D-Glucose [periplasm] + H+ [periplasm] -> D-Glucose [cytosol] + H+ [cytosol]
   Genes: WP_026472761.1

22. L-glutamine transport via ABC system (periplasm) (GLNabcpp), EC 3.6.3.21
   ATP [cytosol] + H2O [cytosol] + L-Glutamine [periplasm] -> ADP [cytosol] + L-Glutamine [cytosol] + H+ [cytosol] + Phosphate [cytosol]
   Genes: ALLST_RS0107830 and ALLST_RS0107825

23. H2O transport via diffusion (periplasm) (H2Otpp)
   H2O [periplasm] <-> H2O [cytosol]
   Genes: none (spontaneous)

24. L-histidine transport via ABC system (periplasm) (HISabcpp), EC 3.6.3.21
   ATP [cytosol] + H2O [cytosol] + L-Histidine [periplasm] -> ADP [cytosol] + H+ [cytosol] + L-Histidine [cytosol] + Phosphate [cytosol]
   Genes: ALLST_RS0107830 and ALLST_RS0107825

25. L-lysine transport via ABC system (periplasm) (LYSabcpp), EC 3.6.3.21
   ATP [cytosol] + H2O [cytosol] + L-Lysine [periplasm] -> ADP [cytosol] + H+ [cytosol] + L-Lysine [cytosol] + Phosphate [cytosol]
   Genes: ALLST_RS0107830 and ALLST_RS0107825

26. L-methionine transport via ABC system (periplasm) (METabcpp)
   ATP [cytosol] + H2O [cytosol] + L-Methionine [periplasm] -> ADP [cytosol] + H+ [cytosol] + L-Methionine [cytosol] + Phosphate [cytosol]
   Genes: ALLST_RS0101880 and WP_083922047.1

27. Phosphatidylethanolamine transport via ABC system (n-C12:0, periplasm) (PE120abcpp)
   ATP [cytosol] + H2O [cytosol] + Phosphatidylethanolamine (didodecanoyl, n-C12:0) [cytosol] -> ADP [cytosol] + H+ [cytosol] + Phosphate [cytosol] + Phosphatidylethanolamine (didodecanoyl, n-C12:0) [periplasm]
   Genes: cydC or ALLST_RS0101975 or ALLST_RS0103065

28. Phosphatidylethanolamine transport via ABC system (n-C14:0, periplasm) (PE140abcpp)
   ATP [cytosol] + H2O [cytosol] + Phosphatidylethanolamine (ditetradecanoyl, n-C14:0) [cytosol] -> ADP [cytosol] + H+ [cytosol] + Phosphate [cytosol] + Phosphatidylethanolamine (ditetradecanoyl, n-C14:0) [periplasm]
   Genes: cydC or ALLST_RS0101975 or ALLST_RS0103065

29. Phosphatidylethanolamine transport via ABC system (n-C14:1, periplasm) (PE141abcpp)
   ATP [cytosol] + H2O [cytosol] + Phosphatidylethanolamine (ditetradec-7-enoyl, n-C14:1) [cytosol] -> ADP [cytosol] + H+ [cytosol] + Phosphate [cytosol] + Phosphatidylethanolamine (ditetradec-7-enoyl, n-C14:1) [periplasm]
   Genes: cydC or ALLST_RS0101975 or ALLST_RS0103065

30. Phosphatidylethanolamine transport via ABC system (n-C16:0, periplasm) (PE160abcpp)
   ATP [cytosol] + H2O [cytosol] + Phosphatidylethanolamine (dihexadecanoyl, n-C16:0) [cytosol] -> ADP [cytosol] + H+ [cytosol] + Phosphate [cytosol] + Phosphatidylethanolamine (dihexadecanoyl, n-C16:0) [periplasm]
   Genes: cydC or ALLST_RS0101975 or ALLST_RS0103065

31. Phosphatidylethanolamine transport via ABC system (n-C16:1, periplasm) (PE161abcpp)
   ATP [cytosol] + H2O [cytosol] + Phosphatidylethanolamine (dihexadec-9enoyl, n-C16:1) [cytosol] -> ADP [cytosol] + H+ [cytosol] + Phosphate [cytosol] + Phosphatidylethanolamine (dihexadec-9enoyl, n-C16:1) [periplasm]
   Genes: cydC or ALLST_RS0101975 or ALLST_RS0103065

32. Phosphatidylethanolamine transport via ABC system (n-C18:0, periplasm) (PE180abcpp)
   ATP [cytosol] + H2O [cytosol] + Phosphatidylethanolamine (dioctadecanoyl, n-C18:0) [cytosol] -> ADP [cytosol] + H+ [cytosol] + Phosphate [cytosol] + Phosphatidylethanolamine (dioctadecanoyl, n-C18:0) [periplasm]
   Genes: cydC or ALLST_RS0101975 or ALLST_RS0103065

33. Phosphatidylethanolamine transport via ABC system (n-C18:1, periplasm) (PE181abcpp)
   ATP [cytosol] + H2O [cytosol] + Phosphatidylethanolamine (dioctadec-11-enoyl, n-C18:1) [cytosol] -> ADP [cytosol] + H+ [cytosol] + Phosphate [cytosol] + Phosphatidylethanolamine (dioctadec-11-enoyl, n-C18:1) [periplasm]
   Genes: cydC or ALLST_RS0101975 or ALLST_RS0103065

34. Phosphatidylglycerol transport via ABC system (n-C16:0, periplasm) (PG160abcpp)
   ATP [cytosol] + H2O [cytosol] + Phosphatidylglycerol (dihexadecanoyl, n-C16:0) [cytosol] -> ADP [cytosol] + H+ [cytosol] + Phosphate [cytosol] + Phosphatidylglycerol (dihexadecanoyl, n-C16:0) [periplasm]
   Genes: cydC or ALLST_RS0101975 or ALLST_RS0103065

35. Phosphatidylglycerol transport via ABC system (n-C18:0, periplasm) (PG180abcpp)
   ATP [cytosol] + H2O [cytosol] + Phosphatidylglycerol (dioctadecanoyl, n-C18:0) [cytosol] -> ADP [cytosol] + H+ [cytosol] + Phosphate [cytosol] + Phosphatidylglycerol (dioctadecanoyl, n-C18:0) [periplasm]
   Genes: cydC or ALLST_RS0101975 or ALLST_RS0103065

36. Inorganic diphosphatase (one proton translocation) (periplasm) (PPA_1pp), EC 3.6.1.1
   H2O [cytosol] + Diphosphate [cytosol] -> 2 Phosphate [cytosol] + H+ [periplasm]
   Genes: WP_026472837.1

37. Putrescine transport via ABC system (periplasm) (PTRCabcpp), EC 3.6.3.31
   ATP [cytosol] + H2O [cytosol] + Putrescine [periplasm] -> ADP [cytosol] + H+ [cytosol] + Phosphate [cytosol] + Putrescine [cytosol]
   Genes: WP_033399753.1

38. Uracil transport in via proton symport (periplasm) (URAt2pp)
   H+ [periplasm] + Uracil [periplasm] -> H+ [cytosol] + Uracil [cytosol]
   Genes: uraA

Genes: ALLST_RS0107230, ALLST_RS0107830, ALLST_RS0107825, ALLST_RS0102470, ptsP, ALLST_RS0105315, ALLST_RS0102505, ALLST_RS0106730, ALLST_RS0106235, ALLST_RS0109480, era, ALLST_RS0107295, ALLST_RS0107300, ALLST_RS0107305, WP_026472761.1, ALLST_RS0101880, WP_083922047.1, cydC, ALLST_RS0101975, ALLST_RS0103065, WP_026472837.1, WP_033399753.1, uraA